De Novo Purine Biosynthesis in an organism or community that the file does not name
Subsystem of 2015_09_11_model (marichards/methanococcus), a genome-scale metabolic model of an organism or community that the file does not name. It holds 12 reactions and 12 genes.

reaction | equation | compartment | EC | gene rule | PMID
IMP 1,2-hydrolase (decyclizing) | H2O + IMP <-> FAICAR | cytosol | 3.5.4.10 | mmp1373 or mmp1310 | -
Formyl-H4MPT AICAR Formyltransferase | AICAR + 5-Formyl-H4MPT <-> H4MPT + FAICAR | cytosol | - | - | -
N6-(1,2-Dicarboxyethyl)AMP AMP-lyase | Adenylosuccinate <-> Fumarate + AMP | cytosol | 4.3.2.2 | mmp0971 | -
1-(5'-Phosphoribosyl)-5-amino-4-(N-succinocarboxamide)-imidazole | SAICAR <-> Fumarate + AICAR | cytosol | 4.3.2.2 | mmp0971 | -
5-Phosphoribosylamine:pyrophosphate phosphoribosyltransferase | H2O + L-Glutamine + PRPP -> PPi + L-Glutamate + 5-Phosphoribosylamine | cytosol | 2.4.2.14 | mmp1146 | -
5-Phospho-D-ribosylamine:glycine ligase (ADP-forming) | ATP + Glycine + 5-Phosphoribosylamine -> H + Phosphate + ADP + GAR | cytosol | 6.3.4.13 | mmp0392 | -
glycinamide ribonucleotide transformylase | Formate + ATP + GAR -> H + Phosphate + ADP + N-Formyl-GAR | cytosol | 2.1.2.- | mmp0123 | -
5'-Phosphoribosylformylglycinamide:L-glutamine amido-ligase | H2O + ATP + L-Glutamine + N-Formyl-GAR -> H + Phosphate + ADP + 5'-Phosphoribosylformylglycinamidine + L-Glutamate | cytosol | 6.3.5.3 | mmp0178 or mmp0179 | -
2-(Formamido)-N1-(5-phosphoribosyl)acetamidine cyclo-ligase | ATP + 5'-Phosphoribosylformylglycinamidine <-> H + Phosphate + ADP + AIR | cytosol | 6.3.3.1 | mmp1254 or mmp0882 | -
NCAIR synthetase and NCAIR mutase | ATP + AIR + H2CO3 -> H + Phosphate + 5'-Phosphoribosyl-4-carboxy-5-aminoimidazole + ADP | cytosol | - | mmp0282 | -
1-(5-Phosphoribosyl)-5-amino-4-carboxyimidazole:L-aspartate ligase | 5'-Phosphoribosyl-4-carboxy-5-aminoimidazole + ATP + L-Aspartate <-> 2 H + Phosphate + ADP + SAICAR | cytosol | 6.3.2.6 | mmp0540 | -
1-(5-Phospho-D-ribosyl)-5-amino-4-imidazolecarboxylate carboxy-lyase | H + 5'-Phosphoribosyl-4-carboxy-5-aminoimidazole -> CO2 + AIR | cytosol | 4.1.1.21 | mmp0282 | -

Genes: mmp0282, mmp1254, mmp0882, mmp1373, mmp1310, mmp0971, mmp0540, mmp0178, mmp0179, mmp1146, mmp0123, mmp0392